Stanieria-Cyanosphaera (paromita98/RECONSTRUCTION-OF-GENOME-SCALE-METABOLIC-MODEL): glycogen degradation I
Organism: Stanieria cyanosphaera
24 reactions and 6 genes.

- H2O + Sucrose -> D-Glucose + D-Fructose in the cytosol. sucrose glucohydrolase (EC 3.2.1.26, 3.2.1.48), encoded by NC_019748_1_1947814_1949181 or NC_019748_1_4935600_4934311 or NC_019748_1_763056_764345.
- D-Glucose + ATP -> H+ + ADP + D-glucose-6-phosphate in the cytosol. ATP:D-glucose 6-phosphotransferase (EC 2.7.1.1, 2.7.1.2), no gene assigned.
- Glucose-1-phosphate <-> D-glucose-6-phosphate in the cytosol. alpha-D-Glucose 1-phosphate 1,6-phosphomutase (EC 5.4.2.2, 2.7.5.1), no gene assigned.
- Maltose + Amylotriose <-> D-Glucose + Maltotetraose in the cytosol. Amylomaltase (maltotriose) (EC 2.4.1.25, 2.4.1.3), encoded by NC_019748_1_2568300_2566885.
- Maltose + Maltotetraose <-> D-Glucose + Maltopentaose in the cytosol. Amylomaltase (maltotetraose) (EC 2.4.1.25, 2.4.1.3), encoded by NC_019748_1_2568300_2566885.
- Maltose + Maltopentaose <-> D-Glucose + Maltohexaose in the cytosol. Amylomaltase (maltopentaose) (EC 2.4.1.25, 2.4.1.3), encoded by NC_019748_1_2568300_2566885.
- Maltose + Maltohexaose <-> D-Glucose + Maltoheptaose in the cytosol. Amylomaltase (maltohexaose) (EC 2.4.1.25, 2.4.1.3), encoded by NC_019748_1_2568300_2566885.
- Ribose 1-phosphate <-> ribose-5-phosphate in the cytosol. D-Ribose 1,5-phosphomutase (EC 5.4.2.2, 2.7.5.1), no gene assigned.
- alpha-D-Hexose 1-phosphate <-> alpha-D-Hexose 6-phosphate in the cytosol. alpha-D-Hexose 1-phosphate 1,6-phosphomutase (EC 5.4.2.2, 2.7.5.1), no gene assigned.
- H2O + Amylotriose -> D-Glucose + Maltose in the cytosol. Maltodextrin glucosidase (maltotriose) (EC 3.2.1.20), encoded by NC_019748_1_1947814_1949181.
- H2O + Maltose -> 2 D-Glucose in the cytosol. maltose glucohydrolase (EC 3.2.1.20), encoded by NC_019748_1_1947814_1949181.
- Phosphate + Starch -> Glucose-1-phosphate + Amylose in the cytosol. 1,4-alpha-D-Glucan:orthophosphate alpha-D-glucosyltransferase (EC 2.4.1.1), encoded by NC_019748_1_3811975_3809552 or NC_019748_1_718473_720905.
- Phosphate + branching glycogen <-> Glucose-1-phosphate + glycogen(n-1)branch in the cytosol. glycogen phosphorylase (EC 2.4.1.1), encoded by NC_019748_1_3811975_3809552 or NC_019748_1_718473_720905.
- Glucose-1-phosphate <-> beta-D-Glucose 6-phosphate in the cytosol. alpha-D-glucose 1,6-phosphomutase (EC 5.4.2.2, 2.7.5.1), no gene assigned.
- 5 H2O + Dextrin -> 6 D-Glucose in the cytosol. Maltodextrin glucosidase (dextrin) (EC 3.2.1.20), encoded by NC_019748_1_1947814_1949181.
- H2O + alpha-Maltose -> 2 ALPHA-D-GLUCOSE in the cytosol. maltose glucohydrolase (EC 3.2.1.20), encoded by NC_019748_1_1947814_1949181.
- ATP + ALPHA-D-GLUCOSE -> H+ + ADP + 6-O-phosphonato-alpha-D-glucopyranose in the cytosol. ATP:alpha-D-glucose 6-phosphotransferase (EC 2.7.1.1, 2.7.1.2), no gene assigned.
- H2O + beta-Maltose -> 2 ALPHA-D-GLUCOSE in the cytosol. maltose glucohydrolase (EC 3.2.1.20), encoded by NC_019748_1_1947814_1949181.
- H2O + Sucrose -> D-Fructose + beta-D-Glucose in the cytosol. sucrose glucohydrolase (EC 3.2.1.20), encoded by NC_019748_1_1947814_1949181.
- ATP + beta-D-Glucose -> H+ + ADP + beta-D-Glucose 6-phosphate in the cytosol. ATP:beta-D-glucose 6-phosphotransferase (EC 2.7.1.1, 2.7.1.2), no gene assigned.
- H2O + Sucrose -> D-Fructose + ALPHA-D-GLUCOSE in the cytosol. sucrose glucohydrolase (EC 3.2.1.20), encoded by NC_019748_1_1947814_1949181.
- Ribose 1-phosphate <-> alpha-D-Ribose 5-phosphate in the cytosol. D-Ribose 1,5-phosphomutase (EC 5.4.2.2, 2.7.5.1), no gene assigned.
- Phosphate + Dextrin -> Glucose-1-phosphate + Amylose in the cytosol. R06185 (EC 2.4.1.1), encoded by NC_019748_1_3811975_3809552 or NC_019748_1_718473_720905.
- 3 H2O + Maltodextrin -> 4 D-Glucose in the cytosol. maltodextrin glucosidase (EC 3.2.1.20), encoded by NC_019748_1_1947814_1949181.

Genes: NC_019748_1_1947814_1949181, NC_019748_1_4935600_4934311, NC_019748_1_763056_764345, NC_019748_1_3811975_3809552, NC_019748_1_718473_720905, NC_019748_1_2568300_2566885